# Cardiolipin Biosynthesis CL(18:0/18:1(11Z)/22:6(4Z,7Z,10Z,13Z,16Z,19Z)/18:1(9Z)) (SMP0093620, PW094641)

Organism: Rattus norvegicus
Category: Metabolite Pathway / Metabolic

## Summary
Cardiolipin (CL) is an important component of the inner mitochondrial membrane where it constitutes about 20% of the total lipid composition. It is essential for the optimal function of numerous enzymes that are involved in mitochondrial energy metabolism (Wikipedia). Cardiolipin biosynthesis occurs mainly in the mitochondria, but there also exists an alternative synthesis route for CDP-diacylglycerol that takes place in the endoplasmic reticulum. This second route may supplement this pathway. All membrane-localized enzymes are coloured dark green in the image. First, dihydroxyacetone phosphate (or glycerone phosphate) from glycolysis is used by the cytosolic enzyme glycerol-3-phosphate dehydrogenase [NAD(+)] to synthesize sn-glycerol 3-phosphate. Second, the mitochondrial outer membrane enzyme glycerol-3-phosphate acyltransferase esterifies an acyl-group to the sn-1 position of sn-glycerol 3-phosphate to form 1-acyl-sn-glycerol 3-phosphate (lysophosphatidic acid or LPA). Third, the enzyme 1-acyl-sn-glycerol-3-phosphate acyltransferase converts LPA into phosphatidic acid (PA or 1,2-diacyl-sn-glycerol 3-phosphate) by esterifying an acyl-group to the sn-2 position of the glycerol backbone. PA is then transferred to the inner mitochondrial membrane to continue cardiolipin synthesis. Fourth, magnesium-dependent phosphatidate cytidylyltransferase catalyzes the conversion of PA into CDP-diacylglycerol. Fifth, CDP-diacylglycerol--glycerol-3-phosphate 3-phosphatidyltransferase synthesizes phosphatidylglycerophosphate (PGP). Sixth, phosphatidylglycerophosphatase and protein-tyrosine phosphatase dephosphorylates PGP to form phosphatidylglycerol (PG). Last, cardiolipin synthase catalyzes the synthesis of cardiolipin by transferring a phosphatidyl group from a second CDP-diacylglycerol to PG. It requires a divalent metal cation cofactor.

## Proteins
Phosphatidate cytidylyltransferase (Cds2, G3V8W2); Phosphatidylglycerophosphatase and protein-tyrosine phosphatase 1 (Ptpmt1, G3V7B6); CDP-diacylglycerol--glycerol-3-phosphate 3-phosphatidyltransferase (Pgs1, D4A5W8); Cardiolipin synthase (CMP-forming) (Crls1, Q5U2V5); Glycerol-3-phosphate dehydrogenase [NAD(+)] (Gpd1l, D3ZAP9); Glycerol-3-phosphate acyltransferase 2, mitochondrial (Gpat2, D3ZI76); 1-acylglycerol-3-phosphate O-acyltransferase 1

## Metabolites
CDP-DG(18:0/18:1(11Z)); CDP-DG(22:6(4Z,7Z,10Z,13Z,16Z,19Z)/18:1(9Z)); CL(18:0/18:1(11Z)/22:6(4Z,7Z,10Z,13Z,16Z,19Z)/18:1(9Z)); Coenzyme A; Cytidine monophosphate; Cytidine triphosphate; Dihydroxyacetone phosphate; Glycerol 3-phosphate; Hydrogen Ion; LPA(18:0/0:0); NAD; NADH; PA(18:0/18:1(11Z)); PG(18:0/18:1(11Z)); PGP(18:0/18:1(11Z)); Phosphate; Pyrophosphate; Stearoyl-CoA; Water; cis-Vaccenoyl-CoA

## Reactions
1. NADH + Dihydroxyacetone phosphate + Hydrogen Ion => NAD + Glycerol 3-phosphate; enzyme: Glycerol-3-phosphate dehydrogenase [NAD(+)], cytoplasmic (Gpd1l)
2. Stearoyl-CoA + Glycerol 3-phosphate => Coenzyme A + LPA(18:0/0:0); enzyme: Glycerol-3-phosphate acyltransferase 2, mitochondrial (Gpat2)
3. LPA(18:0/0:0) + cis-Vaccenoyl-CoA => Coenzyme A + PA(18:0/18:1(11Z)); enzyme: 1-acylglycerol-3-phosphate O-acyltransferase 1
4. Transport: PA(18:0/18:1(11Z)) [Mitochondrial Outer Membrane] => PA(18:0/18:1(11Z)) [Mitochondrial Inner Membrane]
5. Cytidine triphosphate + PA(18:0/18:1(11Z)) => CDP-DG(18:0/18:1(11Z)) + Pyrophosphate; enzyme: Phosphatidate cytidylyltransferase (Cds2); EC 2.7.7.41
6. CDP-DG(18:0/18:1(11Z)) + Glycerol 3-phosphate => Cytidine monophosphate + PGP(18:0/18:1(11Z)); enzyme: CDP-diacylglycerol--glycerol-3-phosphate 3-phosphatidyltransferase (Pgs1); EC 2.7.8.5
7. Water + PGP(18:0/18:1(11Z)) => PG(18:0/18:1(11Z)) + Phosphate; enzyme: Phosphatidylglycerophosphatase and protein-tyrosine phosphatase 1 (Ptpmt1)
8. CDP-DG(22:6(4Z,7Z,10Z,13Z,16Z,19Z)/18:1(9Z)) + PG(18:0/18:1(11Z)) => Cytidine monophosphate + CL(18:0/18:1(11Z)/22:6(4Z,7Z,10Z,13Z,16Z,19Z)/18:1(9Z)); enzyme: Cardiolipin synthase (CMP-forming) (Crls1)

## Linked pathways
Glycolysis via Dihydroxyacetone phosphate

## References
PMID 15057822, PMID 22673903, PMID 15489334, PMID 15632090